A KEGG organism pathway
Organism: Sedimentibacter sp. MB35-C1 (Prokaryotes > Bacteria > other Bacillota > Sedimentibacter)
Projected from a reference pathway through KEGG orthologs, so not all of it need apply to this organism.
Only part of this genome's gene assignments is listed here.

Reactions:
* Acetoacetyl-CoA <=> Acetoacetate. Acetoacetyl-CoA + Acetate <=> Acetoacetate + Acetyl-CoA (R01359, EC 2.8.3.8). Catalysed by acetate CoA/acetoacetate CoA-transferase alpha subunit: RBQ61_03655.
* Pyruvate => Acetyl-CoA. Acetyl-CoA + Formate <=> CoA + Pyruvate (R00212, EC 2.3.1.54). Catalysed by formate C-acetyltransferase: pflB (RBQ61_01385).
* Pyruvate => (S)-2-Acetolactate. (S)-2-Acetolactate + CO2 <=> 2 Pyruvate (R00226, EC 2.2.1.6). Catalysed by acetolactate synthase I/II/III large subunit: ilvB (RBQ61_00430), ilvB (RBQ61_04060); acetolactate synthase I/III small subunit: ilvN (RBQ61_00435).
* Pyruvate => Acetyl-CoA. 2 Reduced ferredoxin + Acetyl-CoA + CO2 + 2 H+ <=> 2 Oxidized ferredoxin + Pyruvate + CoA (R01196, EC 1.2.7.1, 1.2.7.11). Catalysed by 2-oxoglutarate/2-oxoacid ferredoxin oxidoreductase subunit alpha: RBQ61_12240; 2-oxoglutarate/2-oxoacid ferredoxin oxidoreductase subunit beta: RBQ61_02050; pyruvate-ferredoxin/flavodoxin oxidoreductase: nifJ (RBQ61_04685), nifJ (RBQ61_07540).
* Butanoyl-CoA <=> Butanoic acid. Butanoyl-CoA + Acetate <=> Butanoic acid + Acetyl-CoA (R01179, EC 2.8.3.8). Catalysed by acetate CoA/acetoacetate CoA-transferase alpha subunit: RBQ61_03655.
* (S)-3-Hydroxybutanoyl-CoA <=> Acetoacetyl-CoA. (S)-3-Hydroxybutanoyl-CoA + NADP+ <=> Acetoacetyl-CoA + NADPH + H+ (R01976, EC 1.1.1.157). Catalysed by 3-hydroxybutyryl-CoA dehydrogenase: RBQ61_07025.
* Glutaconyl-1-CoA => Crotonoyl-CoA. Glutaconyl-1-CoA <=> Crotonoyl-CoA + CO2 (R03028, EC 1.3.8.6, 7.2.4.5). Catalysed by carboxybiotin decarboxylase: RBQ61_02175.

This pathway is Butanoate metabolism - Sedimentibacter sp. MB35-C1.
KEGG pathway sedm00650
Class: Metabolism > Carbohydrate metabolism
